Reactions with no subsystem in Gardnerella vaginalis JCP7672
Subsystem of 1261060.4 (emmamglass/Gardnerella_Pangenome), a genome-scale metabolic model of Gardnerella vaginalis JCP7672. It holds 104 reactions and 65 genes.
Identifiers like bsed:DN745_08300 are KEGG genes, often of other species, which seem to stand in for this genome's matching genes.

1. Pled, EC 2.7.7.65
   2 GTP ⇌ 2 PPi + 2 H+ + cdiGMP  (cytosol)
   Genes: bsed:DN745_08300 or mbu:Mbur_1899 or bmx:BMS_2753 or pcay:FRD00_28285 or cap:CLDAP_13880 or gba:J421_2715

2. acyl-ACP:1-acyl-sn-glycerol-3-phosphate 2-O-acyltransferase, EC 2.3.1.51
   Acyl-[acyl-carrier protein] + 1-Acyl-sn-glycerol 3-phosphate ⇌ ACP + 1,2-diacyl-sn-glycerol 3-phosphate  (cytosol)
   Genes: aey:CDG81_06980 or gvg:HMPREF0421_20601

3. glycoprotein-phosphatidylinositol phosphatidohydrolase, EC 3.1.4.50
   H2O ⇌ 1,2-diacyl-sn-glycerol 3-phosphate  (cytosol)

4. Butyryl [Acyl Carrier Protein] Malonyl [Acyl Carrier Protein] C Acyltransferase Decarboxylating
   18 H+ + 15 Butyryl-ACP + 4 Malonyl-acyl-carrierprotein- ⇌ 4 CO2 + 4 3-Oxohexanoyl-[acp] + 15 ACP  (cytosol)

5. 1-tetradecanoyl-sn-glycerol 3-phosphate O-acyltransferase (n-C14:0), EC 2.3.1.51
   1-tetradecanoyl-sn-glycerol 3-phosphate + H+ + Myristoyl-ACP ⇌ 1,2-ditetradecanoyl-sn-glycerol 3-phosphate + ACP  (cytosol)

6. glycerol-3-phosphate acyltransferase (C14:0), EC 2.3.1.15
   Glycerol-3-phosphate + Myristoyl-ACP ⇌ ACP + 1-tetradecanoyl-sn-glycerol 3-phosphate  (cytosol)

7. diacylglycerol kinase (n-C14:0), EC 2.7.1.107
   1,2-Diacyl-sn-glycerol ditetradecanoyl + ATP ⇌ ADP + 1,2-ditetradecanoyl-sn-glycerol 3-phosphate  (cytosol)

8. CDP-diacylglycerol synthetase (n-C14:0), EC 2.7.7.41
   CTP + 1,2-ditetradecanoyl-sn-glycerol 3-phosphate ⇌ PPi + H+ + CDP-1,2-ditetradecanoylglycerol  (cytosol)

9. Phosphatidylglycerol synthase (n-C14:0), EC 2.7.8.5
   CDP-1,2-ditetradecanoylglycerol + Glycerol-3-phosphate ⇌ CMP + Phosphatidylglycerophosphate ditetradecanoyl  (cytosol)

10. Lipid composition
   0.005 Phosphatidylglycerophosphate ditetradecanoyl + 0.005 Phosphatidylglycerophosphate dihexadecanoyl + 0.005 Diglucosyl-1,2 dipalmitoylglycerol + 0.005 Diglucosyl-1,2 dimyristoylglycerol + 0.005 Monoglucosyl-1,2 dipalmitoylglycerol + 0.005 Monoglucosyl-1,2 dimyristoylglycerol + 0.005 Phosphatidylglycerol dioctadecanoyl → Lipid  (cytosol)

11. Biomass Reaction
   0.4 Protein biosynthesis + 0.15 RNA transcription + 0.05 DNA replication + 0.05 Lipid + 0.2 Cofactor Pool + 20 H2O + 20 ATP → Biomass + 20 ADP + 20 Phosphate  (cytosol)

12. O3-Acetyl-L-serine acetate-lyase (adding hydrogen sulfide), EC 2.5.1.47, 2.5.1.49
   H2S2O3 + O-Acetyl-L-serine + trdrd ⇌ Acetate + Sulfite + L-Cysteine + trdox + H+  (cytosol)
   Genes: pfla:Pflav_073950 or gvh:HMPREF9231_0553

13. Threonine dehydrogenase
   H2O + NAD + L-Threonine ⇌ NADH + Acetate + Glycine + 2 H+  (cytosol)

14. Glycodeoxycholate amidohydrolase, EC 3.5.1.24
   Glycodeoxycholate + H2O ⇌ Deoxycholate + Glycine  (cytosol)
   Genes: metg:HT051_02635

15. tRNA uridine 5-carboxymethylaminomethyl modification
   tRNA containing s2U + Glycine + 5-Formyltetrahydrofolate + AH2 ⇌ tRNA containing cnm5s2U + H2O + Tetrahydrofolate + A  (cytosol)
   Genes: stem:CLM74_21280 or drm:Dred_3324

16. Protein biosynthesis
   0.5 L-Asparagine + 0.5 L-Alanine + 0.25 L-Arginine + 0.5 L-Aspartate + 0.05 L-Cysteine + 0.25 L-Glutamine + 0.5 L-Glutamate + 0.5 Glycine + 0.05 L-Histidine + 0.5 L-Isoleucine + 0.5 L-Leucine + 0.5 L-Lysine + 0.25 L-Methionine + 0.5 L-Phenylalanine + 0.25 L-Proline + 0.5 L-Serine + 0.5 L-Threonine + 0.05 L-Tryptophan + 0.25 L-Tyrosine + 0.5 L-Valine + H2O + 20 ATP → Protein biosynthesis + 20 ADP + 20 Phosphate  (cytosol)

17. Protein synthesis (B. subtilis)
   0.4928 L-Glutamate + 0.7723 Glycine + 0.5051 L-Alanine + 0.6114 L-Lysine + 0.2801 L-Aspartate + 0.3653 L-Arginine + 0.4928 L-Glutamine + 0.4091 L-Serine + 0.2145 L-Methionine + 0.1028 L-Tryptophan + 0.3329 L-Phenylalanine + 0.2097 L-Tyrosine + 0.1073 L-Cysteine + 0.6555 L-Leucine + 0.1546 L-Histidine + 0.3041 L-Proline + 0.2801 L-Asparagine + 0.5807 L-Valine + 0.3526 L-Threonine + 0.5107 L-Isoleucine ⇌ Protein  (cytosol)

18. rxn05787
   Protein ⇌ L-Glutamyl-tRNA-Glu  (cytosol)

19. L Glutamate Trna Glu Ligase Amp Forming
   33 ATP + 26 L-Glutamate + 12 tRNA-Glu ⇌ 22 PPi + 43 AMP + 39 H+ + 6 L-Glutamyl-tRNA-Glu  (cytosol)

20. Glutamyl-tRNA synthetase, mitochondrial
   ATP + L-Glutamate ⇌ PPi + AMP + L-Glutamyl-tRNA-Glu  (cytosol)

21. Taurodeoxycholate amidohydrolase, EC 3.5.1.24
   Taurodeoxycholate + H2O ⇌ Taurine + Deoxycholate  (cytosol)
   Genes: metg:HT051_02635

22. biotin synthase (ala-L producing)
   L-Cysteine + Dethiobiotin → L-Alanine + 2 H+ + BIOT  (cytosol)

23. N-Acetylmuramoyl-Ala amidohydrolase, EC 3.5.1.28
   N-Acetylmuramoyl-Ala + H2O ⇌ N-Acetyl-D-muramoate + L-Alanine  (cytosol)
   Genes: cth:Cthe_0605 or aur:HMPREF9243_1865 or aft:BBF96_05200 or lagl:BEN83_03485

24. Cofactor Pool
   0.005 Na+ + 0.005 BIOT + 0.005 PAN + 0.005 Pyridoxol + 0.005 Folate + 0.005 Nicotinamide + 0.005 ABEE + 0.005 Riboflavin + 0.005 Thiamin + 0.005 Co2+ + 0.005 Mn2+ + 0.005 Mg + 0.005 Ca2+ + 0.005 Fe2+ + 0.005 K+ + 0.005 Cl- + 0.005 Acetyl-CoA + 0.0005 CoA + 0.0005 FAD + 0.005 NAD + 0.005 NADH + 0.005 NADP + 0.005 NADPH + 0.005 ATP + 0.005 ADP + 0.5 Phosphate + 0.005 PPi + 0.005 GTP + 0.005 GDP → Cofactor Pool  (cytosol)

25. Atp R Mevalonate 5 Phosphotransferase
   2 Mevalonic acid + 9 ATP → 9 5-phosphomevalonate + 9 ADP + 11 H+  (cytosol)
   Genes: gvh:HMPREF9231_0383

26. Os03g0599800 protein, EC 5.4.99.30
   UDP-L-arabinofuranose ⇌ UDP-L-arabinose  (cytosol)
   Genes: gvg:HMPREF0421_20414 or lacy:A4V08_23345

27. Fructokinase, EC 2.7.1.1, 2.7.1.4
   ATP + D-Fructose ⇌ ADP + H+ + D-fructose-6-phosphate  (cytosol)
   Genes: gvh:HMPREF9231_0350

28. 3'(2'),5'-BISPHOSPHATE-NUCLEOTIDASE-RXN, EC 3.1.3.7
   H2O + Adenosine 3-5-bisphosphate → Phosphate + AMP  (cytosol)
   Genes: gvg:HMPREF0421_20492 or kst:KSMBR1_2007

29. ATP:adenylylsulfate 3'-phosphotransferase, EC 2.7.1.25
   Adenylylselenate + ATP ⇌ 3'-Phosphoadenylylselenate + ADP + H+  (cytosol)
   Genes: azt:TSH58p_03810 or rpe:RPE_1761 or gak:X907_0578 or abq:ABAZ39_06030

30. dTDPglucose 4-epimerase, EC 5.1.3.2
   dTDPglucose ⇌ dTDP-galactose  (cytosol)
   Genes: con:TQ29_09885 or gvg:HMPREF0421_21174

31. Cyanoglycoside glucohydrolase, EC 3.2.1.21
   Cyanoglycoside + H2O ⇌ Cyanohydrin + D-Glucose  (cytosol)
   Genes: noa:BKM31_32915

32. B-Galactosidase, EC 3.2.1.108, 3.2.1.23
   Galactose + D-Glucose → LACT + H2O  (cytosol)
   Genes: alus:STSP2_02529 or lrs:PX52LOC_03356 or tit:Thit_0052 or gvh:HMPREF9231_1385

33. (Deoxyribonucleotide)n:5'-phospho-(deoxyribonucleotide)m ligase (AMP-forming, NMN-forming), EC 6.5.1.2
   DNA 5'-phosphate + NAD ⇌ DNA + AMP + Nicotinamide ribonucleotide  (cytosol)
   Genes: rum:CK1_05510 or gvh:HMPREF9231_0737

34. (Deoxyribonucleotide)n:5'-phospho-(deoxyribonucleotide)m ligase (AMP-forming), EC 6.5.1.1
   DNA 5'-phosphate + ATP ⇌ PPi + AMP + DNA  (cytosol)
   Genes: pek:FFJ24_021275

35. Monocarboxylic acid amide amidohydrolase, EC 3.5.1.4
   Monocarboxylic acid amide + H2O ⇌ Carboxylic acid + NH3  (cytosol)
   Genes: lagg:B0E33_10030

36. tRNA-guanine:queuine tRNA-ribosyltransferase, EC 2.4.2.29
   Base Q + tRNA guanine ⇌ tRNA queuine + Guanine  (cytosol)
   Genes: gvh:HMPREF9231_0066

37. L-lysine:[tRNA(Ile2)]-cytidine34 ligase (AMP-forming), EC 6.3.4.19
   [tRNA(Ile2)]-cytidine34 + ATP + L-Lysine ⇌ [tRNA(Ile2)]-lysidine34 + H2O + PPi + AMP  (cytosol)
   Genes: dge:Dgeo_0991 or gvg:HMPREF0421_20440

38. Udp-Glucose:1,2-Diacyl-3-O-(Alpha-D-Glucopyranosyl)-Sn-Glycerol (1->2) Glucosyltransferase, EC 2.4.1.208
   1,2-Diacyl-3-O-(alpha-D-glucopyranosyl)-sn-glycerol + UDP-glucose ⇌ Glcalpha1->2Glcalpha1->3acyl2Gro + UDP  (cytosol)
   Genes: fma:FMG_0874

39. CTP,CTP,ATP:tRNA cytidylyl,cytidylyl,adenylyltransferase, EC 2.7.7.72
   tRNA precursor + ATP + 2 CTP ⇌ tRNA with a 3' CCA end + 3 PPi  (cytosol)
   Genes: chu:CHU_2535

40. ATP:tRNA adenylyltransferase, EC 2.7.7.72
   tRNA with a 3' CC + ATP ⇌ PPi + H+ + tRNA with a 3' CCA end  (cytosol)
   Genes: chu:CHU_2535

41. CTP:tRNA cytidylyltransferase, EC 2.7.7.72
   CTP + tRNA precursor ⇌ tRNA with a 3' cytidine + PPi  (cytosol)
   Genes: chu:CHU_2535

42. CTP:tRNA cytidylyltransferase, EC 2.7.7.72
   CTP + tRNA with a 3' cytidine ⇌ tRNA with a 3' CC + PPi + H+  (cytosol)
   Genes: chu:CHU_2535

43. Glucose 6-Phosphate Dehydrogenase (G6P-A), EC 1.1.1.49
   NADP + 6-O-phosphonato-alpha-D-glucopyranose ⇌ NADPH + H+ + 6-phospho-D-glucono-1-5-lactone  (cytosol)
   Genes: gvg:HMPREF0421_21326

44. Udp Glucose Nad 6 Oxidoreductase
   H2O + NAD + UDP-glucose → UDPglucuronate + NADH + 4 H+  (cytosol)
   Genes: sst:SSUST3_0748

45. biotin carboxylase, EC 6.3.4.14
   ATP + H2CO3 + Holo-[carboxylase] ⇌ Carboxybiotin-carboxyl-carrier protein + ADP + Phosphate + H+  (cytosol)
   Genes: gvg:HMPREF0421_21230

46. ATP:N-acetyl-D-glucosamine 1-phosphotransferase, EC 2.7.1.162
   ATP + N-Acetyl-beta-D-glucosamine ⇌ 2-acetamido-2-deoxy-1-O-phosphonato-alpha-D-glucopyranose + ADP + H+  (cytosol)
   Genes: mro:MROS_1678

47. 1,4-alpha-glucan branching enzyme / starch branching enzyme class II (SBE2-1), EC 2.4.1.18
   2 Amylose ⇌ Starch  (cytosol)
   Genes: gvh:HMPREF9231_0586

48. [matodextrin has been excluded, C unbalanced]beta-amylase (BMY1) / 1,4-alpha-D-glucan maltohydrolase, EC 3.2.1.2
   H2O + Starch ⇌ Maltose  (cytosol)
   Genes: gvg:HMPREF0421_20224 or gvg:HMPREF0421_20921 or gvg:HMPREF0421_20579

49. Alpha-Amylase, Amy3, Putative / 1,4-Alpha-D-Glucan Glucanohydrolase, Putative, EC 3.2.1.1
   Starch ⇌ Dextrin  (cytosol)
   Genes: gvg:HMPREF0421_20579

50. Isomaltase, EC 3.2.1.10
   2 H2O + Dextrin ⇌ 2 ALPHA-D-GLUCOSE  (cytosol)
   Genes: gvh:HMPREF9231_0082

51. R06199, EC 3.2.1.10, 3.2.1.3
   H2O + Dextrin ⇌ ALPHA-D-GLUCOSE  (cytosol)
   Genes: gvh:HMPREF9231_0082

52. Melibiose Galactohydrolase (Glc-A)
   H2O + Melibiose ⇌ Galactose + ALPHA-D-GLUCOSE  (cytosol)
   Genes: bcor:BCOR_0138

53. R05617_c
   14 Farnesylfarnesylgeraniol + 37 1-4-Dihydroxy-2-naphthoate ⇌ 47 2dmmq7 + 27 CO2 + 14 PPi + 135 H+  (cytosol)
   Genes: gvh:HMPREF9231_0993

54. Dolichyl-Diphosphooligosaccharide:Protein-L-Asparagine Oligopolysaccharidotransferase, EC 2.4.1.119, 2.4.99.18
   Protein asparagine + Oligosaccharide-PP-Dol ⇌ Glycoprotein with the oligosaccharide chain attached by N-glycosyl linkage to protein L-asparagine + Dolichyl diphosphate  (cytosol)
   Genes: ndv:NDEV_0103

55. (S)-2-Aceto-2-hydroxybutanoate pyruvate-lyase (carboxylating), EC 2.2.1.6
   2-Oxobutyrate + 2-Hydroxyethyl-ThPP ⇌ 2-Aceto-2-hydroxybutanoate + TPP  (cytosol)
   Genes: gvg:HMPREF0421_20896

56. (S)-2-Acetolactate pyruvate-lyase (carboxylating), EC 2.2.1.6
   2-Hydroxyethyl-ThPP + Pyruvate ⇌ (2S)-2-hydroxy-2-methyl-3-oxobutanoate + TPP  (cytosol)
   Genes: gvg:HMPREF0421_20896

57. 2-Acetolactate pyruvate-lyase (carboxylating), EC 2.2.1.6
   Pyruvate + 2-Hydroxyethyl-ThPP ⇌ TPP + ALCTT  (cytosol)
   Genes: gvg:HMPREF0421_20896

58. Atp:L-Selenomethione S-Adenosyltransferase, EC 2.5.1.6
   H2O + ATP + Selenomethionine ⇌ Se-Adenosylselenomethionine + Phosphate + PPi + H+  (cytosol)
   Genes: gvh:HMPREF9231_0802

59. Se-Adenosylselenohomocysteine hydrolase, EC 3.3.1.1
   Se-Adenosylselenohomocysteine + H2O ⇌ Selenohomocysteine + Adenosine  (cytosol)
   Genes: gvh:HMPREF9231_1173

60. 2-dehydro-L-idonate:NADP+ 5-oxidoreductase, EC 1.1.1.274
   2-Dehydro-D-galactonate + NADP ⇌ 2,5-diketo-D-gluconate + NADPH + H+  (cytosol)
   Genes: gvg:HMPREF0421_20375

61. Urea Amidohydrolase
   2 H2O + 2 Urea → 2 CO2 + 3 NH3  (cytosol)

62. rxn06999, EC 2.7.-.-
   Phosphatidylethanolamine ⇌ 1,2-Diacyl-sn-glycerol  (cytosol)

63. UDP-glucosyltransferase (monoglucosyl)
   UDP-glucose + 1,2-Diacyl-sn-glycerol ⇌ UDP + H+ + m12dg_BS  (cytosol)

64. UDP-glucosyltransferase (diglucosyl)
   m12dg_BS + UDP-glucose ⇌ UDP + H+ + d12dg_BS  (cytosol)

65. UDP-glucosyltransferase (triglucosyl)
   d12dg_BS + UDP-glucose ⇌ t12dg_BS + UDP + H+  (cytosol)

66. UGT2_BS
   3 UDP-glucose + 0.01 1,2-Diacyl-sn-glycerol ⇌ 0.01 t12dg_BS + 3 UDP + 3 H+  (cytosol)

67. rxn43519_c
   D-Ribose ⇌ beta-D-Ribofuranose  (cytosol)

68. RNA transcription
   0.5 CTP + 0.5 UTP + 2 ATP + 0.5 GTP + H2O → RNA transcription + 2 ADP + 2 Phosphate + PPi  (cytosol)

69. Lysdh, EC 1.4.1.18
   NAD + L-Lysine → delta1-Piperideine-6-L-carboxylate + NADH + NH3 + 2 H+  (cytosol)

70. dihydrodipicolinate reductase
   NADP + delta1-Piperideine-6-L-carboxylate → NADPH + H+ + Dihydrodipicolinate  (cytosol)

71. DIHYDRODIPICSYN-RXN
   Dihydrodipicolinate → Pyruvate + L-Aspartate4-semialdehyde  (cytosol)

72. Minor Teichoic Acid Synthesis (N=30)
   30 UDP-N-acetyl-D-galactosamine + 30 H2O + 30 UDP-glucose ⇌ tcam + 30 UDP + 60 H+ + 30 UMP  (cytosol)

73. TECA4S
   H2O + 30 UDP-glucose + 30 UDP-N-acetyl-D-galactosamine ⇌ 30 UDP + 30 H+ + 30 UMP + tcam  (cytosol)

74. 2-(S-Glutathionyl)acetyl chloride:glutathione R-transferase, EC 2.5.1.18
   GSH + 2-(S-Glutathionyl)acetyl chloride ⇌ 2-(S-Glutathionyl)acetyl glutathione  (cytosol)

75. CDP diacylglycerol inositon 3-phosphatidyltransferase
   CDP-1,2-dihexadecanoylglycerol + L-Inositol ⇌ 1-Phosphatidyl-myo-inositol + CMP + H+  (cytosol)

76. phospholipase C
   H2O + 1-Phosphatidyl-myo-inositol ⇌ 1,2-Diacyl-sn-glycerol dihexadecanoyl + H+ + Inositol 1-phosphate  (cytosol)

77. palmitoyl-UDP-glucosyltransferase (monoglucosyl)
   UDP-glucose + 1,2-Diacyl-sn-glycerol dihexadecanoyl ⇌ UDP + Monoglucosyl-1,2 dipalmitoylglycerol  (cytosol)

78. palmitoyl-UDP-glucosyltransferase (diglucosyl)
   UDP-glucose + Monoglucosyl-1,2 dipalmitoylglycerol ⇌ UDP + Diglucosyl-1,2 dipalmitoylglycerol  (cytosol)

79. para-aminobenzoate synthetase component II
   L-Glutamine + Chorismate → ABEE + Pyruvate + L-Glutamate + H+  (cytosol)

80. DNA replication
   dATP + 0.5 dCTP + TTP + 0.5 dGTP + 4 ATP + H2O → DNA replication + 4 ADP + 4 Phosphate + PPi  (cytosol)

81. Phosphatidylglycerol synthase (n-C16:0), EC 2.7.8.5
   Glycerol-3-phosphate + CDP-1,2-dihexadecanoylglycerol ⇌ CMP + Phosphatidylglycerophosphate dihexadecanoyl  (cytosol)

82. Ornithine Ketoacid Aminotransferase, EC 2.6.1.13
   4-methylthio 2-oxobutyrate + Ornithine ⇌ L-Methionine + L-Glutamate5-semialdehyde  (cytosol)

83. L-homocysteine hydrogen-sulfide-lyase, EC 4.4.1.2
   Homocysteine ⇌ 2-Aminobut-2-enoate + H+ + H2S  (cytosol)

84. Sulfite Reductase (NADPH), EC 1.8.1.2
   3 NADP + H2S → 3 NADPH + 3 H+ + Sulfite  (cytosol)

85. rxn07060, EC 3.2.1.110
   H2O → L-Serine  (cytosol)

86. L-serine:tRNASec ligase (AMP-forming), EC 6.1.1.11
   tRNA(Sec) + ATP + L-Serine ⇌ L-Seryl-tRNA(Sec) + 2 ADP + PPi + AMP  (cytosol)
   Genes: gvg:HMPREF0421_20415

87. Phosphatidylserine Synthase, Yeast-Specific
   L-Serine + 0.01 CDP-diacylglycerol ⇌ CMP + H+ + 0.01 ps_BS  (cytosol)

88. myristoyl-UDP-glucosyltransferase (monoglucosyl)
   UDP-glucose + 1,2-Diacyl-sn-glycerol ditetradecanoyl ⇌ UDP + Monoglucosyl-1,2 dimyristoylglycerol  (cytosol)

89. myristoyl-UDP-glucosyltransferase (diglucosyl)
   UDP-glucose + Monoglucosyl-1,2 dimyristoylglycerol ⇌ UDP + Diglucosyl-1,2 dimyristoylglycerol  (cytosol)

90. L-cystathionine cysteine-lyase, EC 4.4.1.1
   Cytidine → L-Cysteine + 2-Aminobut-2-enoate  (cytosol)

91. Aminotransferase
   L-Tryptophan + 4-methylthio 2-oxobutyrate → L-Methionine + p-hydroxyphenylpyruvate  (cytosol)

92. Pyridoxal 5'-Phosphate Synthase (Glutamine Hydrolyzing), EC 4.3.3.6
   NH3 + ribose-5-phosphate + Glyceraldehyde3-phosphate → 4 H2O + Phosphate + Pyridoxal phosphate + H+  (cytosol)

93. acyl-CoA:malonyl-CoA C-acyltransferase (decarboxylating, oxoacyl-, EC 2.3.1.161
   Dihydromonacolin L → 11 NADPH + S-Adenosyl-L-methionine + Acetyl-CoA + 10 H+ + 8 Malonyl-CoA  (cytosol)

94. S-Adenosyl-L-methionine:tRNA (guanine-N1-)-methyltransferase
   S-Adenosyl-L-methionine + tRNA guanine ⇌ S-Adenosyl-homocysteine + tRNA containing N1-methylguanine + H+  (cytosol)
   Genes: gvh:HMPREF9231_0393

95. S-adenosyl-L-methionine:rRNA (guanine-N2-)-methyltransferase, EC 2.1.1.171, 2.1.1.172, 2.1.1.173
   rRNA + S-Adenosyl-L-methionine ⇌ rRNA containing N2-methylguanine + S-Adenosyl-homocysteine  (cytosol)
   Genes: gvg:HMPREF0421_20525 or dsf:UWK_00711 or gvh:HMPREF9231_0392 or lxy:O159_26620

96. Fatty acid oxidation (octadecanoate:ubiquinone)
   8 H2O + ATP + 8 NAD + 9 CoA + ocdca + 8 Ubiquinone-8 ⇌ 8 NADH + PPi + AMP + 9 Acetyl-CoA + 9 H+ + 8 Ubiquinol-8  (cytosol)

97. Fatty acid oxidation (octadecanoate)
   8 NADH + PPi + AMP + 9 Acetyl-CoA + 9 H+ + 8 FADH2 → 8 H2O + ATP + 8 NAD + 9 CoA + 8 FAD + ocdca  (cytosol)

98. Phospholipase A2 (phosphatidate, n-C18:0) (periplasm), EC 3.1.1.4
   1,2-dioctadecanoyl-sn-glycerol 3-phosphate + H2O ⇌ ocdca + 1-octadecanoyl-sn-glycerol 3-phosphate + 2 H+  (cytosol)

99. 2-ISOPROPYLMALATESYN-RXN
   Acetyl-CoA + 3-Methyl-2-oxobutanoate → CoA + 2-Isopropylmalate  (cytosol)

100. 3-isopropylmalate dehydrogenase
   2-Isopropylmalate + NAD → NADH + CO2 + 4MOP  (cytosol)

101. cardiolipin synthase (periplasmic, n-C18:0)
   2 Phosphatidylglycerol dioctadecanoyl ⇌ cardiolipin tetraoctadecanoyl + Glycerol  (cytosol)

102. cardiolipin hydrolase (periplasm, n-C18:0)
   cardiolipin tetraoctadecanoyl + H2O ⇌ 1,2-dioctadecanoyl-sn-glycerol 3-phosphate + Phosphatidylglycerol dioctadecanoyl  (cytosol)

103. rxn41785_c, EC 1.17.1.11
   2 Oxidized-ferredoxins + NAD + 2 Formate ⇌ 2 Reduced-ferredoxins + NADH + 2 CO2 + H+  (cytosol)

104. rxn41598_c, EC 1.18.6.2
   40 H2O + 40 ATP + N2 + 12 Reduced-ferredoxins ⇌ 40 ADP + 40 Phosphate + 2 NH3 + 26 H+ + 3 H2 + 12 Oxidized-ferredoxins  (cytosol)

Genes: bsed:DN745_08300, mbu:Mbur_1899, bmx:BMS_2753, pcay:FRD00_28285, cap:CLDAP_13880, gba:J421_2715, aey:CDG81_06980, gvg:HMPREF0421_20601, pfla:Pflav_073950, gvh:HMPREF9231_0553, alus:STSP2_02529, lrs:PX52LOC_03356, tit:Thit_0052, gvh:HMPREF9231_1385, gvh:HMPREF9231_0383, gvg:HMPREF0421_20414, lacy:A4V08_23345, gvh:HMPREF9231_0393, cth:Cthe_0605, aur:HMPREF9243_1865, aft:BBF96_05200, lagl:BEN83_03485, gvg:HMPREF0421_20525, dsf:UWK_00711, gvh:HMPREF9231_0392, lxy:O159_26620, gvh:HMPREF9231_0350, gvg:HMPREF0421_20492, kst:KSMBR1_2007, azt:TSH58p_03810, rpe:RPE_1761, gak:X907_0578, abq:ABAZ39_06030, con:TQ29_09885, gvg:HMPREF0421_21174, noa:BKM31_32915, rum:CK1_05510, gvh:HMPREF9231_0737, gvg:HMPREF0421_20224, gvg:HMPREF0421_20921, gvg:HMPREF0421_20579, lagg:B0E33_10030, gvh:HMPREF9231_0066, dge:Dgeo_0991, gvg:HMPREF0421_20440, metg:HT051_02635, fma:FMG_0874, stem:CLM74_21280, drm:Dred_3324, chu:CHU_2535, gvg:HMPREF0421_20415, gvg:HMPREF0421_21326, sst:SSUST3_0748, gvg:HMPREF0421_21230, pek:FFJ24_021275, mro:MROS_1678, gvh:HMPREF9231_0586, gvh:HMPREF9231_0993, ndv:NDEV_0103, gvh:HMPREF9231_0082, gvg:HMPREF0421_20896, gvh:HMPREF9231_0802, bcor:BCOR_0138, gvh:HMPREF9231_1173, gvg:HMPREF0421_20375